Pathway: Metabolic pathways - Methanococcus maripaludis OS7 (part 2 of 4)
KEGG pathway mmao01100
Organism: Methanococcus maripaludis OS7 (Prokaryotes > Archaea > Methanobacteriota > Methanococcus)
Derived from the reference map by orthology, which does not show that the pathway is active here.

[F420 biosynthesis, archaea (module M00378, complete in this genome)]
2. 5-Amino-5-(4-hydroxybenzyl)-6-(D-ribitylimino)-5,6-dihydrouracil <=> 7,8-Didemethyl-8-hydroxy-5-deazariboflavin. 5-Amino-5-(4-hydroxybenzyl)-6-(D-ribitylimino)-5,6-dihydrouracil + S-Adenosyl-L-methionine <=> 7,8-Didemethyl-8-hydroxy-5-deazariboflavin + Ammonia + L-Methionine + 5'-Deoxyadenosine (R12162, EC 4.3.1.32). Catalysed by 7,8-didemethyl-8-hydroxy-5-deazariboflavin synthase: cofG (MMOS7_09500).
3. New starting compound: (2S)-2-Phospholactate <=> (2S)-Lactyl-2-diphospho-5'-guanosine. (2S)-2-Phospholactate + GTP <=> (2S)-Lactyl-2-diphospho-5'-guanosine + Diphosphate (R09397, EC 2.7.7.68). Catalysed by 2-phospho-L-lactate/phosphoenolpyruvate guanylyltransferase: MMOS7_01480.
4. (2S)-Lactyl-2-diphospho-5'-guanosine + 7,8-Didemethyl-8-hydroxy-5-deazariboflavin <=> Coenzyme F420-0. 7,8-Didemethyl-8-hydroxy-5-deazariboflavin + (2S)-Lactyl-2-diphospho-5'-guanosine <=> Coenzyme F420-0 + GMP (R09398, EC 2.7.8.28). Catalysed by LPPG:FO 2-phospho-L-lactate transferase: cofD (MMOS7_04190).
5. Coenzyme F420-0 <=> Coenzyme F420-1. Coenzyme F420-0 + GTP + L-Glutamate <=> Coenzyme F420-1 + GDP + Orthophosphate (R09399, EC 6.3.2.31). Catalysed by coenzyme F420-0:L-glutamate ligase / coenzyme F420-1:gamma-L-glutamate ligase: cofE (MMOS7_10130).
6. Coenzyme F420-1 <=> Coenzyme F420. Coenzyme F420-1 + GTP + L-Glutamate <=> Coenzyme F420 + GDP + Orthophosphate (R09400, EC 6.3.2.34). Catalysed by coenzyme F420-0:L-glutamate ligase / coenzyme F420-1:gamma-L-glutamate ligase: cofE.

[Ornithine biosynthesis, glutamate => ornithine (module M00028, complete in this genome)]
1. L-Glutamate <=> N-Acetyl-L-glutamate. Acetyl-CoA + L-Glutamate <=> CoA + N-Acetyl-L-glutamate (R00259, EC 2.3.1.1). Catalysed by glutamate N-acetyltransferase / amino-acid N-acetyltransferase: argJ (MMOS7_09710).
2. N-Acetyl-L-glutamate <=> N-Acetyl-L-glutamate 5-phosphate. ATP + N-Acetyl-L-glutamate <=> ADP + N-Acetyl-L-glutamate 5-phosphate (R02649, EC 2.7.2.8). Catalysed by acetylglutamate kinase: argB (MMOS7_00890).
3. N-Acetyl-L-glutamate 5-phosphate <=> N-Acetyl-L-glutamate 5-semialdehyde. N-Acetyl-L-glutamate 5-semialdehyde + Orthophosphate + NADP+ <=> N-Acetyl-L-glutamate 5-phosphate + NADPH + H+ (R03443, EC 1.2.1.38). Catalysed by N-acetyl-gamma-glutamyl-phosphate reductase: argC (MMOS7_01470).
4. N-Acetyl-L-glutamate 5-semialdehyde <=> N-Acetylornithine. N-Acetylornithine + 2-Oxoglutarate <=> N-Acetyl-L-glutamate 5-semialdehyde + L-Glutamate (R02283, EC 2.6.1.11). Catalysed by acetylornithine/N-succinyldiaminopimelate aminotransferase: argD (MMOS7_12090).
5. N-Acetylornithine <=> L-Ornithine. N-Acetylornithine + L-Glutamate <=> L-Ornithine + N-Acetyl-L-glutamate (R02282, EC 2.3.1.35). Catalysed by glutamate N-acetyltransferase / amino-acid N-acetyltransferase: argJ.

[Pyrimidine ribonucleotide biosynthesis, UMP => UDP/UTP,CDP/CTP (module M00052, complete in this genome)]
1. UMP <=> UDP. ATP + UMP <=> ADP + UDP (R00158, EC 2.7.4.22). Catalysed by uridylate kinase: pyrH (MMOS7_04000).
2. UDP <=> UTP. ATP + UDP <=> ADP + UTP (R00156, EC 2.7.4.6). Catalysed by nucleoside-diphosphate kinase: ndk (MMOS7_03170).
3. UTP <=> CTP. ATP + UTP + Ammonia <=> ADP + Orthophosphate + CTP (R00571, EC 6.3.4.2). Catalysed by CTP synthase: pyrG (MMOS7_09670). Alternatively: ATP + UTP + L-Glutamine + H2O <=> ADP + Orthophosphate + CTP + L-Glutamate (R00573, EC 6.3.4.2). Catalysed by CTP synthase: pyrG.
4. CTP <=> CDP. ATP + CDP <=> ADP + CTP (R00570, EC 2.7.4.6). Catalysed by nucleoside-diphosphate kinase: ndk.

[Pentose phosphate pathway, non-oxidative phase, fructose-6P => ribose-5P (module M00007, complete in this genome)]
1. D-Fructose 6-phosphate + D-Glyceraldehyde 3-phosphate <=> D-Erythrose 4-phosphate + D-Xylulose 5-phosphate (R01067, EC 2.2.1.1). Catalysed by transketolase: MMOS7_12210, MMOS7_12230.
2. D-Erythrose 4-phosphate + D-Fructose 6-phosphate <=> Sedoheptulose 7-phosphate + D-Glyceraldehyde 3-phosphate. Sedoheptulose 7-phosphate + D-Glyceraldehyde 3-phosphate <=> D-Erythrose 4-phosphate + D-Fructose 6-phosphate (R08575, EC 2.2.1.2). Catalysed by transaldolase: tal (MMOS7_14120).
3. Sedoheptulose 7-phosphate + D-Glyceraldehyde 3-phosphate <=> D-Ribose 5-phosphate + D-Xylulose 5-phosphate (R01641, EC 2.2.1.1). Catalysed by transketolase: MMOS7_12210, MMOS7_12230.
4. D-Xylulose 5-phosphate <=> D-Ribulose 5-phosphate. D-Ribulose 5-phosphate <=> D-Xylulose 5-phosphate (R01529, EC 5.1.3.1). Catalysed by ribulose-phosphate 3-epimerase: rpe (MMOS7_12220).
5. D-Ribulose 5-phosphate <=> D-Ribose 5-phosphate. D-Ribose 5-phosphate <=> D-Ribulose 5-phosphate (R01056, EC 5.3.1.6). Catalysed by ribose 5-phosphate isomerase A: rpiA (MMOS7_12970).

[Biotin biosynthesis, pimeloyl-ACP/CoA => biotin (module M00123, complete in this genome)]
1. Pimeloyl-[acyl-carrier protein] <=> 8-Amino-7-oxononanoate. Pimeloyl-[acyl-carrier protein] + L-Alanine <=> 8-Amino-7-oxononanoate + Acyl-carrier protein + CO2 (R10124, EC 2.3.1.47). Catalysed by 8-amino-7-oxononanoate synthase: bioF (MMOS7_16860).
2. New starting compound: Pimeloyl-CoA <=> 8-Amino-7-oxononanoate. Pimeloyl-CoA + L-Alanine <=> 8-Amino-7-oxononanoate + CoA + CO2 (R03210, EC 2.3.1.47). Catalysed by 8-amino-7-oxononanoate synthase: bioF.
3. 8-Amino-7-oxononanoate <=> 7,8-Diaminononanoate. S-Adenosyl-L-methionine + 8-Amino-7-oxononanoate <=> S-Adenosyl-4-methylthio-2-oxobutanoate + 7,8-Diaminononanoate (R03231, EC 2.6.1.62). Catalysed by adenosylmethionine---8-amino-7-oxononanoate aminotransferase: bioA (MMOS7_09360).
4. 7,8-Diaminononanoate <=> Dethiobiotin. ATP + 7,8-Diaminononanoate + CO2 <=> ADP + Orthophosphate + Dethiobiotin (R03182, EC 6.3.3.3). Catalysed by dethiobiotin synthetase: bioD (MMOS7_16850).
5. Dethiobiotin <=> Biotin. Dethiobiotin + Sulfur donor + 2 S-Adenosyl-L-methionine + 2 e- + 2 H+ <=> Biotin + 2 L-Methionine + 2 5'-Deoxyadenosine (R01078, EC 2.8.1.6). Catalysed by biotin synthase: bioB (MMOS7_13460).

[Molybdenum cofactor biosynthesis, GTP => molybdenum cofactor (module M00880, complete in this genome)]
1. GTP <=> (8S)-3',8-Cyclo-7,8-dihydroguanosine 5'-triphosphate. GTP + S-Adenosyl-L-methionine + Reduced acceptor <=> (8S)-3',8-Cyclo-7,8-dihydroguanosine 5'-triphosphate + 5'-Deoxyadenosine + L-Methionine + Acceptor (R09394, EC 4.1.99.22). Catalysed by GTP 3',8-cyclase: moaA (MMOS7_06140).
2. (8S)-3',8-Cyclo-7,8-dihydroguanosine 5'-triphosphate <=> Precursor Z. (8S)-3',8-Cyclo-7,8-dihydroguanosine 5'-triphosphate + H2O <=> Precursor Z + Diphosphate (R11372, EC 4.6.1.17). Catalysed by cyclic pyranopterin monophosphate synthase: moaC (MMOS7_11750).
3. Precursor Z <=> Molybdopterin. Precursor Z + 2 Thiocarboxy-[sulfur-carrier protein] <=> Molybdopterin + 2 Sulfur-carrier protein (R09395, EC 2.8.1.12). Catalysed by molybdopterin synthase catalytic subunit: moaE (MMOS7_13430).
4. Molybdopterin <=> Adenylated molybdopterin. ATP + Molybdopterin <=> Diphosphate + Adenylated molybdopterin (R09726, EC 2.7.7.75). Catalysed by molybdopterin adenylyltransferase: moaB (MMOS7_15910).
5. Adenylated molybdopterin <=> Molybdoenzyme molybdenum cofactor. Adenylated molybdopterin + Molybdate <=> Molybdoenzyme molybdenum cofactor + AMP + H2O (R09735, EC 2.10.1.1). Catalysed by molybdopterin molybdotransferase: moeA (MMOS7_02340), moeA (MMOS7_05530), moeA (MMOS7_05870), moeA (MMOS7_17320).

[Thiamine biosynthesis, archaea, AIR (+ NAD+) => TMP/TPP (module M00896, complete in this genome)]
1. Glycine + NAD+ <=> ADP-5-ethyl-4-methylthiazole-2-carboxylate. NAD+ + Glycine + Hydrogen sulfide <=> Nicotinamide + ADP-5-ethyl-4-methylthiazole-2-carboxylate + 3 H2O (R12026, EC 2.4.2.59). Catalysed by sulfide-dependent adenosine diphosphate thiazole synthase: MMOS7_14560.
2. ADP-5-ethyl-4-methylthiazole-2-carboxylate <=> 2-(2-Carboxy-4-methylthiazol-5-yl)ethyl phosphate. Reaction R10711. No gene is listed for this step.
3. New starting compound: Aminoimidazole ribotide <=> 4-Amino-2-methyl-5-(phosphooxymethyl)pyrimidine. Aminoimidazole ribotide + S-Adenosyl-L-methionine <=> 4-Amino-2-methyl-5-(phosphooxymethyl)pyrimidine + 5'-Deoxyadenosine + L-Methionine + Formate + CO (R03472, EC 4.1.99.17). Catalysed by phosphomethylpyrimidine synthase: thiC (MMOS7_02170).
4. 4-Amino-2-methyl-5-(phosphooxymethyl)pyrimidine <=> 4-Amino-5-hydroxymethyl-2-methylpyrimidine diphosphate. ATP + 4-Amino-2-methyl-5-(phosphooxymethyl)pyrimidine <=> ADP + 4-Amino-5-hydroxymethyl-2-methylpyrimidine diphosphate (R04509, EC 2.7.4.7). Catalysed by hydroxymethylpyrimidine kinase / phosphomethylpyrimidine kinase / thiamine-phosphate diphosphorylase: MMOS7_17530.
5. 4-Amino-5-hydroxymethyl-2-methylpyrimidine diphosphate + 2-(2-Carboxy-4-methylthiazol-5-yl)ethyl phosphate <=> Thiamin monophosphate. 4-Amino-5-hydroxymethyl-2-methylpyrimidine diphosphate + 2-(2-Carboxy-4-methylthiazol-5-yl)ethyl phosphate <=> Thiamin monophosphate + Diphosphate + CO2 (R10712, EC 2.5.1.3). Catalysed by thiamine-phosphate pyrophosphorylase: thiE (MMOS7_12480); hydroxymethylpyrimidine kinase / phosphomethylpyrimidine kinase / thiamine-phosphate diphosphorylase: MMOS7_17530.
6. Thiamin monophosphate <=> Thiamin diphosphate. ATP + Thiamin monophosphate <=> ADP + Thiamin diphosphate (R00617, EC 2.7.4.16). Catalysed by thiamine-monophosphate kinase: MMOS7_12330.

[Coenzyme M biosynthesis (module M00358, complete in this genome)]
1. Phosphoenolpyruvate <=> (2R)-O-Phospho-3-sulfolactate. (2R)-O-Phospho-3-sulfolactate <=> Sulfite + Phosphoenolpyruvate (R07476, EC 4.4.1.19). Catalysed by phosphosulfolactate synthase: comA (MMOS7_03070).
2. (2R)-O-Phospho-3-sulfolactate <=> (2R)-3-Sulfolactate. (2R)-O-Phospho-3-sulfolactate + H2O <=> (2R)-3-Sulfolactate + Orthophosphate (R05789, EC 3.1.3.71). Catalysed by 2-phosphosulfolactate phosphatase: comB (MMOS7_01920).
3. (2R)-3-Sulfolactate <=> 3-Sulfopyruvate. (2R)-3-Sulfolactate + NAD+ <=> 3-Sulfopyruvate + NADH + H+ (R07136, EC 1.1.1.337, 1.1.1.37). Catalysed by malate dehydrogenase: mdh; L-2-hydroxycarboxylate dehydrogenase (NAD+): comC (MMOS7_12420).
4. 3-Sulfopyruvate <=> Sulfoacetaldehyde. 3-Sulfopyruvate <=> Sulfoacetaldehyde + CO2 (R05774, EC 4.1.1.79). Catalysed by sulfopyruvate decarboxylase subunit alpha: comD (MMOS7_04260); sulfopyruvate decarboxylase subunit beta: comE (MMOS7_18040).
5. Sulfoacetaldehyde <=> Coenzyme M. Reaction R09153. No gene is listed for this step.

[Adenine ribonucleotide biosynthesis, IMP => ADP,ATP (module M00049, complete in this genome)]
1. IMP <=> N6-(1,2-Dicarboxyethyl)-AMP. GTP + IMP + L-Aspartate <=> GDP + Orthophosphate + N6-(1,2-Dicarboxyethyl)-AMP (R01135, EC 6.3.4.4). Catalysed by adenylosuccinate synthase: purA (MMOS7_15390).
2. N6-(1,2-Dicarboxyethyl)-AMP <=> AMP. N6-(1,2-Dicarboxyethyl)-AMP <=> Fumarate + AMP (R01083, EC 4.3.2.2). Catalysed by adenylosuccinate lyase: purB (MMOS7_10630).
3. AMP <=> ADP. ATP + AMP <=> 2 ADP (R00127, EC 2.7.4.3). Catalysed by adenylate kinase: adkA (MMOS7_11260); adenylate kinase: MMOS7_16450.
4. ADP <=> ATP. ATP + NDP <=> ADP + Nucleoside triphosphate (R00331, EC 2.7.4.6). Catalysed by nucleoside-diphosphate kinase: ndk.

[Polyamine biosynthesis, arginine => agmatine => putrescine => spermidine (module M00133, complete in this genome)]
1. L-Arginine <=> Agmatine. L-Arginine <=> Agmatine + CO2 (R00566, EC 4.1.1.19). Catalysed by arginine decarboxylase: pdaD (MMOS7_16940).
2. Agmatine <=> Putrescine. Agmatine + H2O <=> Putrescine + Urea (R01157, EC 3.5.3.11). Catalysed by agmatinase: speB (MMOS7_16970).
3. New starting compound: S-Adenosyl-L-methionine <=> S-Adenosylmethioninamine. S-Adenosyl-L-methionine + H+ <=> S-Adenosylmethioninamine + CO2 (R00178, EC 4.1.1.50). Catalysed by S-adenosylmethionine decarboxylase: speH (MMOS7_16950).
4. S-Adenosylmethioninamine + Putrescine <=> Spermidine. S-Adenosylmethioninamine + Putrescine <=> 5'-Methylthioadenosine + Spermidine (R01920, EC 2.5.1.16). Catalysed by spermidine synthase: speE (MMOS7_16960).

[Isoleucine biosynthesis, pyruvate => 2-oxobutanoate (module M00535, complete in this genome)]
1. Pyruvate <=> (R)-2-Methylmalate. Acetyl-CoA + Pyruvate + H2O <=> (R)-2-Methylmalate + CoA (R07399, EC 2.3.3.21). Catalysed by (R)-citramalate synthase: cimA (MMOS7_11120).
2. (R)-2-Methylmalate <=> 2-Methylmaleate. (R)-2-Methylmalate <=> 2-Methylmaleate + H2O (R03896, EC 4.2.1.35). Catalysed by 3-isopropylmalate/(R)-2-methylmalate dehydratase large subunit: leuC (MMOS7_12590); 3-isopropylmalate/(R)-2-methylmalate dehydratase small subunit: leuD (MMOS7_01670).
3. 2-Methylmaleate <=> D-erythro-3-Methylmalate. 2-Methylmaleate + H2O <=> D-erythro-3-Methylmalate (R03898, EC 4.2.1.35). Catalysed by 3-isopropylmalate/(R)-2-methylmalate dehydratase large subunit: leuC; 3-isopropylmalate/(R)-2-methylmalate dehydratase small subunit: leuD.
4. D-erythro-3-Methylmalate <=> 2-Oxobutanoate. 2-Oxobutanoate + CO2 + NADH + H+ <=> D-erythro-3-Methylmalate + NAD+ (R00994, EC 1.1.1.85). Catalysed by 3-isopropylmalate dehydrogenase: leuB (MMOS7_05810).

[Leucine biosynthesis, 2-oxoisovalerate => 2-oxoisocaproate (module M00432, complete in this genome)]
1. 3-Methyl-2-oxobutanoic acid + Acetyl-CoA <=> alpha-Isopropylmalate. alpha-Isopropylmalate + CoA <=> Acetyl-CoA + 3-Methyl-2-oxobutanoic acid + H2O (R01213, EC 2.3.3.13). Catalysed by 2-isopropylmalate synthase: leuA (MMOS7_11720).
2. alpha-Isopropylmalate => (2R,3S)-3-Isopropylmalate. alpha-Isopropylmalate <=> 2-Isopropylmaleate + H2O (R03968, EC 4.2.1.33). Catalysed by 3-isopropylmalate/(R)-2-methylmalate dehydratase large subunit: leuC; 3-isopropylmalate/(R)-2-methylmalate dehydratase small subunit: leuD. Then: (2R,3S)-3-Isopropylmalate <=> 2-Isopropylmaleate + H2O (R04001, EC 4.2.1.33). Catalysed by 3-isopropylmalate/(R)-2-methylmalate dehydratase large subunit: leuC; 3-isopropylmalate/(R)-2-methylmalate dehydratase small subunit: leuD.
3. (2R,3S)-3-Isopropylmalate <=> 4-Methyl-2-oxopentanoate. (2R,3S)-3-Isopropylmalate + NAD+ <=> (2S)-2-Isopropyl-3-oxosuccinate + NADH + H+ (R04426, EC 1.1.1.85). Catalysed by 3-isopropylmalate dehydrogenase: leuB. Then: 4-Methyl-2-oxopentanoate + CO2 <=> (2S)-2-Isopropyl-3-oxosuccinate (R01652). Non-enzymatic.

[UDP-GlcNAc biosynthesis, prokaryotes, Fru-6P => UDP-GlcNAc (module M00909, complete in this genome)]
1. D-Fructose 6-phosphate <=> D-Glucosamine 6-phosphate. L-Glutamine + D-Fructose 6-phosphate <=> L-Glutamate + D-Glucosamine 6-phosphate (R00768, EC 2.6.1.16). Catalysed by glutamine---fructose-6-phosphate transaminase (isomerizing): glmS (MMOS7_17930).
2. D-Glucosamine 6-phosphate <=> alpha-D-Glucosamine 1-phosphate. alpha-D-Glucosamine 1-phosphate <=> D-Glucosamine 6-phosphate (R02060, EC 5.4.2.10). Catalysed by phosphoglucosamine mutase: MMOS7_11880.
3. alpha-D-Glucosamine 1-phosphate <=> N-Acetyl-alpha-D-glucosamine 1-phosphate. Acetyl-CoA + alpha-D-Glucosamine 1-phosphate <=> CoA + N-Acetyl-alpha-D-glucosamine 1-phosphate (R05332, EC 2.3.1.157). Catalysed by UDP-N-acetylglucosamine diphosphorylase / glucose-1-phosphate thymidylyltransferase / UDP-N-acetylgalactosamine diphosphorylase / glucosamine-1-phosphate N-acetyltransferase / galactosamine-1-phosphate N-acetyltransferase: MMOS7_11870.
4. N-Acetyl-alpha-D-glucosamine 1-phosphate <=> UDP-N-acetyl-alpha-D-glucosamine. UTP + N-Acetyl-alpha-D-glucosamine 1-phosphate <=> Diphosphate + UDP-N-acetyl-alpha-D-glucosamine (R00416, EC 2.7.7.23). Catalysed by UDP-N-acetylglucosamine diphosphorylase / glucose-1-phosphate thymidylyltransferase / UDP-N-acetylgalactosamine diphosphorylase / glucosamine-1-phosphate N-acetyltransferase / galactosamine-1-phosphate N-acetyltransferase: MMOS7_11870.

[Thiamine salvage pathway, HMP/HET => TMP (module M00899, complete in this genome)]
1. 5-(2-Hydroxyethyl)-4-methylthiazole <=> 4-Methyl-5-(2-phosphooxyethyl)thiazole. ATP + 5-(2-Hydroxyethyl)-4-methylthiazole <=> ADP + 4-Methyl-5-(2-phosphooxyethyl)thiazole (R04448, EC 2.7.1.50). Catalysed by hydroxyethylthiazole kinase: thiM (MMOS7_12470).
2. New starting compound: 4-Amino-5-hydroxymethyl-2-methylpyrimidine <=> 4-Amino-2-methyl-5-(phosphooxymethyl)pyrimidine. ATP + 4-Amino-5-hydroxymethyl-2-methylpyrimidine <=> ADP + 4-Amino-2-methyl-5-(phosphooxymethyl)pyrimidine (R03471, EC 2.7.1.49). Catalysed by hydroxymethylpyrimidine kinase / phosphomethylpyrimidine kinase / thiamine-phosphate diphosphorylase: MMOS7_17530.
3. 4-Amino-2-methyl-5-(phosphooxymethyl)pyrimidine <=> 4-Amino-5-hydroxymethyl-2-methylpyrimidine diphosphate. Reaction R04509 (MMOS7_17530), as in step 4 of module M00896.
4. 4-Amino-5-hydroxymethyl-2-methylpyrimidine diphosphate + 4-Methyl-5-(2-phosphooxyethyl)thiazole <=> Thiamin monophosphate. 4-Amino-5-hydroxymethyl-2-methylpyrimidine diphosphate + 4-Methyl-5-(2-phosphooxyethyl)thiazole <=> Diphosphate + Thiamin monophosphate (R03223, EC 2.5.1.3). Catalysed by thiamine-phosphate pyrophosphorylase: thiE; hydroxymethylpyrimidine kinase / phosphomethylpyrimidine kinase / thiamine-phosphate diphosphorylase: MMOS7_17530.

[C10-C20 isoprenoid biosynthesis, bacteria (module M00364, complete in this genome)]
1. Dimethylallyl diphosphate + Isopentenyl diphosphate <=> Geranyl diphosphate. Dimethylallyl diphosphate + Isopentenyl diphosphate <=> Diphosphate + Geranyl diphosphate (R01658, EC 2.5.1.1). Catalysed by geranylgeranyl diphosphate synthase, type I: idsA (MMOS7_00710).
2. Geranyl diphosphate + Isopentenyl diphosphate <=> trans,trans-Farnesyl diphosphate. Geranyl diphosphate + Isopentenyl diphosphate <=> Diphosphate + trans,trans-Farnesyl diphosphate (R02003, EC 2.5.1.10). Catalysed by geranylgeranyl diphosphate synthase, type I: idsA.
3. trans,trans-Farnesyl diphosphate + Isopentenyl diphosphate <=> Geranylgeranyl diphosphate. trans,trans-Farnesyl diphosphate + Isopentenyl diphosphate <=> Diphosphate + Geranylgeranyl diphosphate (R02061, EC 2.5.1.29). Catalysed by geranylgeranyl diphosphate synthase, type I: idsA.

[Acetyl-CoA pathway, CO2 => acetyl-CoA (module M00422, complete in this genome)]
1. CO2 <=> CO. CO + H2O + 2 Oxidized ferredoxin <=> CO2 + 2 Reduced ferredoxin + 2 H+ (R07157, EC 1.2.7.4). Catalysed by anaerobic carbon-monoxide dehydrogenase, CODH/ACS complex subunit alpha: cdhA (MMOS7_10770); anaerobic carbon-monoxide dehydrogenase, CODH/ACS complex subunit epsilon: cdhB (MMOS7_10760); anaerobic carbon-monoxide dehydrogenase iron sulfur subunit: porF (MMOS7_16080), porE (MMOS7_16090).
2. CO <=> Acetyl-CoA. Reaction R09096 (cdhC, cdhD, cdhE), as in step 3 of module M00357. Alternatively: Acetyl-CoA + Tetrahydrosarcinapterin <=> CoA + 5-Methyl-H4SPT + CO (R10219). Catalysed by acetyl-CoA decarbonylase/synthase, CODH/ACS complex subunit beta: cdhC; acetyl-CoA decarbonylase/synthase, CODH/ACS complex subunit delta: cdhD; acetyl-CoA decarbonylase/synthase, CODH/ACS complex subunit gamma: cdhE.

[Pentose phosphate pathway, archaea, fructose-6P => ribose-5P (module M00580, complete in this genome)]
1. D-Fructose 6-phosphate <=> D-arabino-Hex-3-ulose 6-phosphate. D-arabino-Hex-3-ulose 6-phosphate <=> D-Fructose 6-phosphate (R05339, EC 5.3.1.27). Catalysed by 3-hexulose-6-phosphate synthase / 6-phospho-3-hexuloisomerase: MMOS7_13770.
2. D-arabino-Hex-3-ulose 6-phosphate <=> D-Ribulose 5-phosphate. D-Ribulose 5-phosphate + Formaldehyde <=> D-arabino-Hex-3-ulose 6-phosphate (R05338, EC 4.1.2.43). Catalysed by 3-hexulose-6-phosphate synthase / 6-phospho-3-hexuloisomerase: MMOS7_13770.
3. D-Ribulose 5-phosphate <=> D-Ribose 5-phosphate. Reaction R01056 (rpiA), as in step 5 of module M00007.

[Pyruvate oxidation, pyruvate => acetyl-CoA (module M00307, complete in this genome)]
1. Pyruvate + Thiamin diphosphate => 2-(alpha-Hydroxyethyl)thiamine diphosphate. Pyruvate + Thiamin diphosphate <=> 2-(alpha-Hydroxyethyl)thiamine diphosphate + CO2 (R00014, EC 2.2.1.6). Catalysed by acetolactate synthase I/II/III large subunit: MMOS7_01730, ilvB; acetolactate synthase I/III small subunit: ilvN.
2. 2-(alpha-Hydroxyethyl)thiamine diphosphate + Enzyme N6-(lipoyl)lysine => [Dihydrolipoyllysine-residue acetyltransferase] S-acetyldihydrolipoyllysine + Thiamin diphosphate. Reaction R03270. No gene is listed for this step.
3. [Dihydrolipoyllysine-residue acetyltransferase] S-acetyldihydrolipoyllysine => Acetyl-CoA + Enzyme N6-(dihydrolipoyl)lysine. Reaction R02569. No gene is listed for this step.
  Alternative to steps 1-3: Pyruvate <=> Acetyl-CoA. Pyruvate + CoA + NAD+ <=> Acetyl-CoA + CO2 + NADH + H+ (R00209, EC 1.2.1.104). Catalysed by dihydrolipoyl dehydrogenase: MMOS7_14360. Alternatively: Reaction R01196 (porA, porB, MMOS7_14150, porC, porD, MMOS7_00030, korA, korB, MMOS7_14200), as in step 1 of module M00620.
4. Enzyme N6-(dihydrolipoyl)lysine <=> Enzyme N6-(lipoyl)lysine. Enzyme N6-(dihydrolipoyl)lysine + NAD+ <=> Enzyme N6-(lipoyl)lysine + NADH + H+ (R07618, EC 1.8.1.4). Catalysed by dihydrolipoyl dehydrogenase: MMOS7_14360.

[Arginine biosynthesis, ornithine => arginine (module M00844, complete in this genome)]
1. Carbamoyl phosphate + L-Ornithine <=> L-Citrulline. Carbamoyl phosphate + L-Ornithine <=> Orthophosphate + L-Citrulline (R01398, EC 2.1.3.3). Catalysed by ornithine carbamoyltransferase: argF (MMOS7_05950).
2. L-Citrulline + L-Aspartate <=> N-(L-Arginino)succinate. ATP + L-Citrulline + L-Aspartate <=> AMP + Diphosphate + N-(L-Arginino)succinate (R01954, EC 6.3.4.5). Catalysed by argininosuccinate synthase: argG (MMOS7_01000).
3. N-(L-Arginino)succinate <=> L-Arginine + Fumarate. N-(L-Arginino)succinate <=> Fumarate + L-Arginine (R01086, EC 4.3.2.1). Catalysed by argininosuccinate lyase: argH (MMOS7_00130).

[GDP-Man biosynthesis, Fru-6P => GDP-Man (module M01000, complete in this genome)]
1. D-Fructose 6-phosphate <=> D-Mannose 6-phosphate. D-Mannose 6-phosphate <=> D-Fructose 6-phosphate (R00772, EC 5.3.1.8). Catalysed by mannose-1-phosphate guanylyltransferase / mannose-6-phosphate isomerase: MMOS7_11900.
2. D-Mannose 6-phosphate <=> D-Mannose 1-phosphate (R01818, EC 5.4.2.8). Catalysed by phosphomannomutase: algC (MMOS7_14770).
3. D-Mannose 1-phosphate <=> GDP-mannose. GTP + D-Mannose 1-phosphate <=> Diphosphate + GDP-mannose (R00885, EC 2.7.7.13). Catalysed by mannose-1-phosphate guanylyltransferase / mannose-6-phosphate isomerase: MMOS7_11900.

[UDP-ManNAcA biosynthesis, UDP-GlcNAc => UDP-ManNAcA (module M01014, complete in this genome)]
1. UDP-N-acetyl-alpha-D-glucosamine <=> UDP-N-acetyl-D-mannosamine (R00420, EC 5.1.3.14). Catalysed by UDP-N-acetylglucosamine 2-epimerase (non-hydrolysing): MMOS7_07510.
2. UDP-N-acetyl-D-mannosamine <=> UDP-N-acetyl-D-mannosaminouronate. UDP-N-acetyl-D-mannosamine + 2 NAD+ + H2O <=> UDP-N-acetyl-D-mannosaminouronate + 2 NADH + 2 H+ (R03317, EC 1.1.1.336). Catalysed by UDP-N-acetyl-D-mannosaminuronic acid dehydrogenase: epsD (MMOS7_07520).

[De novo purine biosynthesis, PRPP + glutamine => IMP (module M00048, partly present)]
1. 5-Phospho-alpha-D-ribose 1-diphosphate + L-Glutamine <=> 5-Phosphoribosylamine. 5-Phosphoribosylamine + Diphosphate + L-Glutamate <=> L-Glutamine + 5-Phospho-alpha-D-ribose 1-diphosphate + H2O (R01072, EC 2.4.2.14). Catalysed by amidophosphoribosyltransferase: purF (MMOS7_12560).
2. 5-Phosphoribosylamine <=> 5'-Phosphoribosylglycinamide. ATP + 5-Phosphoribosylamine + Glycine <=> ADP + Orthophosphate + 5'-Phosphoribosylglycinamide (R04144, EC 6.3.4.13). Catalysed by phosphoribosylamine---glycine ligase: purD (MMOS7_04070).
3. 5'-Phosphoribosylglycinamide <=> 5'-Phosphoribosyl-N-formylglycinamide. Formate + ATP + 5'-Phosphoribosylglycinamide <=> ADP + Orthophosphate + 5'-Phosphoribosyl-N-formylglycinamide (R06974, EC 6.3.1.21). Catalysed by phosphoribosylglycinamide formyltransferase 2: purT (MMOS7_01540).
4. 5'-Phosphoribosyl-N-formylglycinamide <=> 2-(Formamido)-N1-(5'-phosphoribosyl)acetamidine. ATP + 5'-Phosphoribosyl-N-formylglycinamide + L-Glutamine + H2O <=> ADP + Orthophosphate + 2-(Formamido)-N1-(5'-phosphoribosyl)acetamidine + L-Glutamate (R04463, EC 6.3.5.3). Catalysed by phosphoribosylformylglycinamidine synthase subunit PurQ / glutaminase: purQ (MMOS7_02090); phosphoribosylformylglycinamidine synthase subunit PurSL: purL (MMOS7_02100).
5. 2-(Formamido)-N1-(5'-phosphoribosyl)acetamidine <=> Aminoimidazole ribotide. ATP + 2-(Formamido)-N1-(5'-phosphoribosyl)acetamidine <=> ADP + Orthophosphate + Aminoimidazole ribotide (R04208, EC 6.3.3.1). Catalysed by phosphoribosylformylglycinamidine cyclo-ligase: MMOS7_09560, purM (MMOS7_13620).
6. Aminoimidazole ribotide <=> 5-Carboxyamino-1-(5-phospho-D-ribosyl)imidazole. Reaction R07404. No gene is listed for this step.
7. 5-Carboxyamino-1-(5-phospho-D-ribosyl)imidazole <=> 1-(5-Phospho-D-ribosyl)-5-amino-4-imidazolecarboxylate (R07405, EC 5.4.99.18). Catalysed by 5-(carboxyamino)imidazole ribonucleotide mutase: purE (MMOS7_03160).
8. 1-(5-Phospho-D-ribosyl)-5-amino-4-imidazolecarboxylate <=> 1-(5'-Phosphoribosyl)-5-amino-4-(N-succinocarboxamide)-imidazole. ATP + 1-(5-Phospho-D-ribosyl)-5-amino-4-imidazolecarboxylate + L-Aspartate <=> ADP + Orthophosphate + 1-(5'-Phosphoribosyl)-5-amino-4-(N-succinocarboxamide)-imidazole (R04591, EC 6.3.2.6). Catalysed by phosphoribosylaminoimidazole-succinocarboxamide synthase: purC (MMOS7_05820).
9. 1-(5'-Phosphoribosyl)-5-amino-4-(N-succinocarboxamide)-imidazole <=> 1-(5'-Phosphoribosyl)-5-amino-4-imidazolecarboxamide. 1-(5'-Phosphoribosyl)-5-amino-4-(N-succinocarboxamide)-imidazole <=> Fumarate + 1-(5'-Phosphoribosyl)-5-amino-4-imidazolecarboxamide (R04559, EC 4.3.2.2). Catalysed by adenylosuccinate lyase: purB.
10. 1-(5'-Phosphoribosyl)-5-amino-4-imidazolecarboxamide <=> 1-(5'-Phosphoribosyl)-5-formamido-4-imidazolecarboxamide. Formate + ATP + 1-(5'-Phosphoribosyl)-5-amino-4-imidazolecarboxamide <=> ADP + Orthophosphate + 1-(5'-Phosphoribosyl)-5-formamido-4-imidazolecarboxamide (R06975, EC 6.3.4.23). Catalysed by 5-formaminoimidazole-4-carboxamide-1-(beta)-D-ribofuranosyl 5'-monophosphate synthetase: purP (MMOS7_14780).
11. 1-(5'-Phosphoribosyl)-5-formamido-4-imidazolecarboxamide <=> IMP. IMP + H2O <=> 1-(5'-Phosphoribosyl)-5-formamido-4-imidazolecarboxamide (R01127, EC 3.5.4.10). Catalysed by IMP cyclohydrolase: purO (MMOS7_14140).

[Histidine biosynthesis, PRPP => histidine (module M00026, partly present)]
1. 5-Phospho-alpha-D-ribose 1-diphosphate <=> 1-(5-Phospho-D-ribosyl)-ATP. 1-(5-Phospho-D-ribosyl)-ATP + Diphosphate <=> ATP + 5-Phospho-alpha-D-ribose 1-diphosphate (R01071, EC 2.4.2.17). Catalysed by ATP phosphoribosyltransferase: hisG (MMOS7_10230).
2. 1-(5-Phospho-D-ribosyl)-ATP <=> Phosphoribosyl-AMP. 1-(5-Phospho-D-ribosyl)-ATP + H2O <=> Phosphoribosyl-AMP + Diphosphate (R04035, EC 3.6.1.31). Catalysed by phosphoribosyl-ATP pyrophosphohydrolase: hisE (MMOS7_00770).
3. Phosphoribosyl-AMP <=> 5-(5-Phospho-D-ribosylaminoformimino)-1-(5-phosphoribosyl)-imidazole-4-carboxamide. Phosphoribosyl-AMP + H2O <=> 5-(5-Phospho-D-ribosylaminoformimino)-1-(5-phosphoribosyl)-imidazole-4-carboxamide (R04037, EC 3.5.4.19). Catalysed by phosphoribosyl-AMP cyclohydrolase: hisI (MMOS7_03140).
4. 5-(5-Phospho-D-ribosylaminoformimino)-1-(5-phosphoribosyl)-imidazole-4-carboxamide <=> N-(5'-Phospho-D-1'-ribulosylformimino)-5-amino-1-(5''-phospho-D-ribosyl)-4-imidazolecarboxamide (R04640, EC 5.3.1.16). Catalysed by phosphoribosylformimino-5-aminoimidazole carboxamide ribotide isomerase: hisA (MMOS7_04320), hisA (MMOS7_18050).
5. N-(5'-Phospho-D-1'-ribulosylformimino)-5-amino-1-(5''-phospho-D-ribosyl)-4-imidazolecarboxamide <=> D-erythro-1-(Imidazol-4-yl)glycerol 3-phosphate. N-(5'-Phospho-D-1'-ribulosylformimino)-5-amino-1-(5''-phospho-D-ribosyl)-4-imidazolecarboxamide + L-Glutamine <=> D-erythro-1-(Imidazol-4-yl)glycerol 3-phosphate + 1-(5'-Phosphoribosyl)-5-amino-4-imidazolecarboxamide + L-Glutamate (R04558, EC 4.3.2.10). Catalysed by imidazole glycerol-phosphate synthase subunit HisF: hisF (MMOS7_18370); imidazole glycerol-phosphate synthase subunit HisH: hisH (MMOS7_02890).
6. D-erythro-1-(Imidazol-4-yl)glycerol 3-phosphate <=> 3-(Imidazol-4-yl)-2-oxopropyl phosphate. D-erythro-1-(Imidazol-4-yl)glycerol 3-phosphate <=> 3-(Imidazol-4-yl)-2-oxopropyl phosphate + H2O (R03457, EC 4.2.1.19). Catalysed by imidazoleglycerol-phosphate dehydratase: hisB (MMOS7_05900).
7. 3-(Imidazol-4-yl)-2-oxopropyl phosphate <=> L-Histidinol phosphate. L-Histidinol phosphate + 2-Oxoglutarate <=> 3-(Imidazol-4-yl)-2-oxopropyl phosphate + L-Glutamate (R03243, EC 2.6.1.9). Catalysed by histidinol-phosphate aminotransferase: hisC (MMOS7_13240).
8. L-Histidinol phosphate <=> L-Histidinol. Reaction R03013. No gene is listed for this step.
9. L-Histidinol <=> L-Histidinal. L-Histidinol + NAD+ <=> L-Histidinal + NADH + H+ (R03012, EC 1.1.1.23). Catalysed by histidinol dehydrogenase: hisD (MMOS7_10600).
10. L-Histidinal <=> L-Histidine. L-Histidinal + H2O + NAD+ <=> L-Histidine + NADH + H+ (R01163, EC 1.1.1.23). Catalysed by histidinol dehydrogenase: hisD.

[Lysine biosynthesis, succinyl-DAP pathway, aspartate => lysine (module M00016, partly present)]
1. L-Aspartate <=> 4-Phospho-L-aspartate. Reaction R00480 (MMOS7_11110), as in step 1 of module M00527.
2. 4-Phospho-L-aspartate <=> L-Aspartate 4-semialdehyde. Reaction R02291 (asd), as in step 2 of module M00527.
3. L-Aspartate 4-semialdehyde <=> (2S,4S)-4-Hydroxy-2,3,4,5-tetrahydrodipicolinate. Reaction R10147 (dapA), as in step 3 of module M00527.
4. (2S,4S)-4-Hydroxy-2,3,4,5-tetrahydrodipicolinate <=> 2,3,4,5-Tetrahydrodipicolinate. Reaction R04198 (dapB), as in step 4 of module M00527. Alternatively: Reaction R04199 (dapB), as in step 4 of module M00527.
5. 2,3,4,5-Tetrahydrodipicolinate <=> N-Succinyl-2-L-amino-6-oxoheptanedioate. Reaction R04365. No gene is listed for this step.
6. N-Succinyl-2-L-amino-6-oxoheptanedioate <=> N-Succinyl-LL-2,6-diaminoheptanedioate. N-Succinyl-LL-2,6-diaminoheptanedioate + 2-Oxoglutarate <=> N-Succinyl-2-L-amino-6-oxoheptanedioate + L-Glutamate (R04475, EC 2.6.1.17). Catalysed by acetylornithine/N-succinyldiaminopimelate aminotransferase: argD.
7. N-Succinyl-LL-2,6-diaminoheptanedioate <=> LL-2,6-Diaminoheptanedioate. N-Succinyl-LL-2,6-diaminoheptanedioate + H2O <=> Succinate + LL-2,6-Diaminoheptanedioate (R02734, EC 3.5.1.18). Catalysed by succinyl-diaminopimelate desuccinylase: MMOS7_15030.
8. LL-2,6-Diaminoheptanedioate <=> meso-2,6-Diaminoheptanedioate. Reaction R02735 (dapF), as in step 6 of module M00527.
9. meso-2,6-Diaminoheptanedioate <=> L-Lysine. Reaction R00451 (lysA), as in step 7 of module M00527.

[Cobalamin biosynthesis, aerobic, uroporphyrinogen III => precorrin 2 => cobyrinate a,c-diamide (module M00925, partly present)]
1. Uroporphyrinogen III <=> Precorrin 2. Reaction R03194 (cobA), as in step 1 of module M00924.
2. Precorrin 2 <=> Precorrin 3A. S-Adenosyl-L-methionine + Precorrin 2 <=> S-Adenosyl-L-homocysteine + Precorrin 3A + H+ (R03948, EC 2.1.1.130). Catalysed by precorrin-2/cobalt-factor-2 C20-methyltransferase: cbiL.
3. Precorrin 3A <=> Precorrin 3B. Reaction R05217. No gene is listed for this step.
4. Precorrin 3B <=> Precorrin 4. S-Adenosyl-L-methionine + Precorrin 3B <=> S-Adenosyl-L-homocysteine + Precorrin 4 (R05180, EC 2.1.1.131). Catalysed by precorrin-3B C17-methyltransferase / cobalt-factor III methyltransferase: cbiH.
5. Precorrin 4 <=> Precorrin 5. S-Adenosyl-L-methionine + Precorrin 4 <=> S-Adenosyl-L-homocysteine + Precorrin 5 (R05181, EC 2.1.1.133). Catalysed by precorrin-4/cobalt-precorrin-4 C11-methyltransferase: cbiF.
6. Precorrin 5 <=> Precorrin 6X. Reaction R05219. No gene is listed for this step.
